One subsystem of Eggerthella_lenta_DSM11863 (turnbaughlab/2022_Elenta_metabolicReconstructions), a genome-scale metabolic model of Eggerthella lenta: 149 reactions and 54 genes (part 1 of 2).

- 14-methyl-hexa-decanoyl-ACP + CoA ⇌ acyl carrier protein + fa12coa,Anteiso-C17:0 CoA Anteisoheptadecanoyl-CoA in the cytosol. 14-methyl-hexa-decanoyl-ACP[acyl-carrier-protein] transferase, encoded by Eggerthella_lenta_DSM11863.CDS.1555 or Eggerthella_lenta_DSM11863.CDS.1555_CDS.
- 2-methylbutanoyl-CoA(4-) + acyl carrier protein ⇌ 2-methylbutanoyl-ACP,2-methylbutyryl-ACP + CoA in the cytosol. 2-methylbutanoyl-CoA[acyl-carrier-protein] transferase, encoded by Eggerthella_lenta_DSM11863.CDS.1555 or Eggerthella_lenta_DSM11863.CDS.1555_CDS.
- 12-methyl-tetra-decanoyl-ACP + CoA ⇌ acyl carrier protein + fa4coa,Anteiso-C15:0 CoA Anteisopentadecanoyl-CoA in the cytosol. 12-methyl-tetra-decanoyl-ACP[acyl-carrier-protein] transferase, encoded by Eggerthella_lenta_DSM11863.CDS.1555 or Eggerthella_lenta_DSM11863.CDS.1555_CDS.
- acyl carrier protein + isobutyryl-CoA(4-) ⇌ 2-methylpropionyl-ACP,isobutyryl-ACP + CoA in the cytosol. 2-methylpropionyl-CoA[acyl-carrier-protein] transferase, encoded by Eggerthella_lenta_DSM11863.CDS.1555 or Eggerthella_lenta_DSM11863.CDS.1555_CDS.
- 14-methyl-pentadecanoyl-ACP + CoA ⇌ acyl carrier protein + fa6coa,Iso-C16:0 CoA Isohexadecanoyl-CoA in the cytosol. 14-methyl-pentadecanoyl-ACP[acyl-carrier-protein] transferase, encoded by Eggerthella_lenta_DSM11863.CDS.1555 or Eggerthella_lenta_DSM11863.CDS.1555_CDS.
- 15-methyl-hexa-decanoyl-ACP + CoA ⇌ acyl carrier protein + fa11coa, Iso-C17:0 CoA Isoheptadecanoyl-CoA in the cytosol. 15-methyl-hexa-decanoyl-ACP[acyl-carrier-protein] transferase, encoded by Eggerthella_lenta_DSM11863.CDS.1555_CDS or Eggerthella_lenta_DSM11863.CDS.1555.
- 13-methyl-tetra-decanoyl-ACP + CoA ⇌ acyl carrier protein + fa3coa,Iso-C15:0 CoA Isopentadecanoyl-CoA in the cytosol. 13-methyl-tetra-decanoyl-ACP[acyl-carrier-protein] transferase, encoded by Eggerthella_lenta_DSM11863.CDS.1555_CDS or Eggerthella_lenta_DSM11863.CDS.1555.
- 12-methyl-tridecanoyl-ACP + CoA ⇌ acyl carrier protein + fa1coa,Iso-C14:0 CoA Isotetradecanoyl-CoA in the cytosol. 12-methyl-tridecanoyl-ACP[acyl-carrier-protein] transferase, encoded by Eggerthella_lenta_DSM11863.CDS.1555_CDS or Eggerthella_lenta_DSM11863.CDS.1555.
- acyl carrier protein + Isovaleryl-CoA ⇌ 3-methylbutanoyl-ACP,isovaleryl-ACP + CoA in the cytosol. 3-methylbutanoyl-CoA[acyl-carrier-protein] transferase, encoded by Eggerthella_lenta_DSM11863.CDS.1555_CDS or Eggerthella_lenta_DSM11863.CDS.1555.
- CoA + Palmitoyl-ACP (n-C16:0ACP) ⇌ acyl carrier protein + Palmitoyl-CoA (n-C16:0CoA) in the cytosol. hexadecanoyl-ACP[acyl-carrier-protein] transferase, encoded by Eggerthella_lenta_DSM11863.CDS.1555_CDS or Eggerthella_lenta_DSM11863.CDS.1555.
- CoA + Octadecanoyl-ACP (n-C18:0ACP) ⇌ acyl carrier protein + Stearoyl-CoA (n-C18:0CoA) in the cytosol. stearyl-ACP[acyl-carrier-protein] transferase, encoded by Eggerthella_lenta_DSM11863.CDS.1555 or Eggerthella_lenta_DSM11863.CDS.1555_CDS.
- CoA + Myristoyl-ACP (n-C14:0ACP) ⇌ acyl carrier protein + Tetradecanoyl-CoA (n-C14:0CoA) in the cytosol. tetradecanoyl-ACP[acyl-carrier-protein] transferase, encoded by Eggerthella_lenta_DSM11863.CDS.1555_CDS or Eggerthella_lenta_DSM11863.CDS.1555.
- 1-tetradecanoyl-sn-glycerol 3-phosphate + Tetradecanoyl-CoA (n-C14:0CoA) → CoA + 1,2-ditetradecanoyl-sn-glycerol 3-phosphate in the cytosol. myristoyl-1-acylglycerol-3-phosphate O-acyltransferase, encoded by Eggerthella_lenta_DSM11863.CDS.857 or Eggerthella_lenta_DSM11863.CDS.857_CDS.
- CTP + H+ + 1,2-ditetradecanoyl-sn-glycerol 3-phosphate → CDP-1,2-ditetradecanoylglycerol + Diphosphate in the cytosol. CDP-diacylglycerol synthetase (n-C14:0) (EC 2.7.7.41), encoded by Eggerthella_lenta_DSM11863.CDS.3043_CDS or Eggerthella_lenta_DSM11863.CDS.3043.
- CDP-1,2-ditetradecanoylglycerol + Glycerol 3-phosphate → CMP + H+ + Phosphatidylglycerophosphate (ditetradecanoyl, n-C14:0) in the cytosol. Phosphatidylglycerol synthase (n-C14:0), encoded by Eggerthella_lenta_DSM11863.CDS.448 or Eggerthella_lenta_DSM11863.CDS.400_CDS or Eggerthella_lenta_DSM11863.CDS.400 or Eggerthella_lenta_DSM11863.CDS.448_CDS.
- 1-octadecanoyl-sn-glycerol 3-phosphate + Stearoyl-CoA (n-C18:0CoA) → CoA + 1,2-dioctadecanoyl-sn-glycerol 3-phosphate in the cytosol. stearoyl-1-acylglycerol-3-phosphate O-acyltransferase, encoded by Eggerthella_lenta_DSM11863.CDS.857 or Eggerthella_lenta_DSM11863.CDS.857_CDS.
- CTP + H+ + 1,2-dioctadecanoyl-sn-glycerol 3-phosphate → CDP-1,2-dioctadecanoylglycerol + Diphosphate in the cytosol. CDP-diacylglycerol synthetase (n-C18:0) (EC 2.7.7.41), encoded by Eggerthella_lenta_DSM11863.CDS.3043 or Eggerthella_lenta_DSM11863.CDS.3043_CDS.
- CDP-1,2-dioctadecanoylglycerol + Glycerol 3-phosphate → CMP + H+ + Phosphatidylglycerophosphate (dioctadecanoyl, n-C18:0) in the cytosol. Phosphatidylglycerol synthase (n-C18:0) (EC 2.7.8.5), encoded by Eggerthella_lenta_DSM11863.CDS.448_CDS or Eggerthella_lenta_DSM11863.CDS.400 or Eggerthella_lenta_DSM11863.CDS.400_CDS or Eggerthella_lenta_DSM11863.CDS.448.
- H2O + Phosphatidylglycerophosphate (dioctadecanoyl, n-C18:0) → Phosphatidylglycerol (dioctadecanoyl, n-C18:0) + phosphate in the cytosol. phosphatidylglycerol phosphate phosphatase (n-C18:0) (EC 3.1.3.27), no gene assigned.
- 2 Phosphatidylglycerol (dioctadecanoyl, n-C18:0) ⇌ cardiolipin (tetraoctadecanoyl, n-C18:0) + Glycerol in the cytosol. stearoyl-cardiolipin synthase, no gene assigned.
- 2 Phosphatidylglycerol (14-methyl-hexadecanoyl, anteiso-C17) ⇌ cardiolipin (14-methyl-hexadecanoyl, anteiso-C17) + Glycerol in the cytosol. anteisoheptadecanoyl-cardiolipin synthase, no gene assigned.
- 2 Phosphatidylglycerol (15-methyl-hexadecanoyl, iso-C17) ⇌ cardiolipin (15-methyl-hexadecanoyl, iso-C17) + Glycerol in the cytosol. isoheptadecanoyl-cardiolipin synthase, no gene assigned.
- ATP + Glycerol → ADP + Glycerol 3-phosphate + H+ in the cytosol. Glycerol Kinase (EC 2.7.1.30), encoded by Eggerthella_lenta_DSM11863.CDS.2146 or Eggerthella_lenta_DSM11863.CDS.2146_CDS.
- Dodecanoyl-ACP (n-C12:0ACP) + Glycerol 3-phosphate → 1-acyl-sn-glycerol 3-phosphate(2-) + acyl carrier protein in the cytosol. glycerol-3-phosphate acyltransferase (C12:0) (EC 2.3.1.15), encoded by (Eggerthella_lenta_DSM11863.CDS.892_CDS or Eggerthella_lenta_DSM11863.CDS.892) and (Eggerthella_lenta_DSM11863.CDS.861 or Eggerthella_lenta_DSM11863.CDS.861_CDS).
- 1-acyl-sn-glycerol 3-phosphate(2-) + Dodecanoyl-ACP (n-C12:0ACP) → acyl carrier protein + 1,2-didodecanoyl-sn-glycerol 3-phosphate in the cytosol. 1-tetradecanoyl-sn-glycerol 3-phosphate O-acyltransferase (n-C12:0) (EC 2.3.1.51), encoded by Eggerthella_lenta_DSM11863.CDS.857 or Eggerthella_lenta_DSM11863.CDS.857_CDS.
- CTP + H+ + 1,2-didodecanoyl-sn-glycerol 3-phosphate → CDP-1,2-didodecanoylglycerol + Diphosphate in the cytosol. CDP-diacylglycerol synthetase (n-C12:0) (EC 2.7.7.41), encoded by Eggerthella_lenta_DSM11863.CDS.3043_CDS or Eggerthella_lenta_DSM11863.CDS.3043.
- CDP-1,2-didodecanoylglycerol + Glycerol 3-phosphate → CMP + H+ + Phosphatidylglycerophosphate (didodecanoyl, n-C12:0) in the cytosol. Phosphatidylglycerol synthase (n-C12:0) (EC 2.7.8.5), encoded by Eggerthella_lenta_DSM11863.CDS.448_CDS or Eggerthella_lenta_DSM11863.CDS.448 or Eggerthella_lenta_DSM11863.CDS.400_CDS or Eggerthella_lenta_DSM11863.CDS.400.
- 1-acyl-sn-glycerol 3-phosphate(2-) + H2O → laurate + Glycerol 3-phosphate + H+ in the cytosol. Lysophospholipase L1 (2-acylglycerophosphotidate, n-C12:0), encoded by Eggerthella_lenta_DSM11863.CDS.2567 or Eggerthella_lenta_DSM11863.CDS.2147_CDS or Eggerthella_lenta_DSM11863.CDS.2567_CDS or Eggerthella_lenta_DSM11863.CDS.2147.
- Glycerol 3-phosphate + Myristoyl-ACP (n-C14:0ACP) → 1-tetradecanoyl-sn-glycerol 3-phosphate + acyl carrier protein in the cytosol. glycerol-3-phosphate acyltransferase (C14:0) (EC 2.3.1.15), encoded by (Eggerthella_lenta_DSM11863.CDS.861 or Eggerthella_lenta_DSM11863.CDS.861_CDS) and (Eggerthella_lenta_DSM11863.CDS.892 or Eggerthella_lenta_DSM11863.CDS.892_CDS).
- 1-tetradecanoyl-sn-glycerol 3-phosphate + Myristoyl-ACP (n-C14:0ACP) → acyl carrier protein + 1,2-ditetradecanoyl-sn-glycerol 3-phosphate in the cytosol. 1-tetradecanoyl-sn-glycerol 3-phosphate O-acyltransferase (n-C14:0) (EC 2.3.1.51), encoded by Eggerthella_lenta_DSM11863.CDS.857_CDS or Eggerthella_lenta_DSM11863.CDS.857.
- 1-tetradecanoyl-sn-glycerol 3-phosphate + H2O → Glycerol 3-phosphate + H+ + tetradecanoate (n-C14:0) in the cytosol. Lysophospholipase L1 (2-acylglycerophosphotidate, n-C14:0), encoded by Eggerthella_lenta_DSM11863.CDS.2147 or Eggerthella_lenta_DSM11863.CDS.2567_CDS or Eggerthella_lenta_DSM11863.CDS.2147_CDS or Eggerthella_lenta_DSM11863.CDS.2567.
- Glycerol 3-phosphate + cis-tetradec-7-enoyl-[acyl-carrier protein] (n-C14:1) → 1-tetradec-7-enoyl-sn-glycerol 3-phosphate + acyl carrier protein in the cytosol. glycerol-3-phosphate acyltransferase (C14:1) (EC 2.3.1.15), encoded by (Eggerthella_lenta_DSM11863.CDS.892_CDS or Eggerthella_lenta_DSM11863.CDS.892) and (Eggerthella_lenta_DSM11863.CDS.861_CDS or Eggerthella_lenta_DSM11863.CDS.861).
- 1-tetradec-7-enoyl-sn-glycerol 3-phosphate + cis-tetradec-7-enoyl-[acyl-carrier protein] (n-C14:1) → acyl carrier protein + 1,2-ditetradec-7-enoyl-sn-glycerol 3-phosphate in the cytosol. 1-tetradec-7-enoyl-sn-glycerol 3-phosphate O-acyltransferase (n-C14:1) (EC 2.3.1.51), encoded by Eggerthella_lenta_DSM11863.CDS.857 or Eggerthella_lenta_DSM11863.CDS.857_CDS.
- CTP + H+ + 1,2-ditetradec-7-enoyl-sn-glycerol 3-phosphate → CDP-1,2-ditetradec-7-enoylglycerol + Diphosphate in the cytosol. CDP-diacylglycerol synthetase (n-C14:1) (EC 2.7.7.41), encoded by Eggerthella_lenta_DSM11863.CDS.3043_CDS or Eggerthella_lenta_DSM11863.CDS.3043.
- CDP-1,2-ditetradec-7-enoylglycerol + Glycerol 3-phosphate → CMP + H+ + Phosphatidylglycerophosphate (ditetradec-7-enoyl, n-C14:1) in the cytosol. Phosphatidylglycerol synthase (n-C14:1), encoded by Eggerthella_lenta_DSM11863.CDS.448_CDS or Eggerthella_lenta_DSM11863.CDS.400_CDS or Eggerthella_lenta_DSM11863.CDS.448 or Eggerthella_lenta_DSM11863.CDS.400.
- 1-tetradec-7-enoyl-sn-glycerol 3-phosphate + H2O → Glycerol 3-phosphate + H+ + tetradecenoate (n-C14:1) in the cytosol. Lysophospholipase L1 (2-acylglycerophosphotidate, n-C14:1), encoded by Eggerthella_lenta_DSM11863.CDS.2567 or Eggerthella_lenta_DSM11863.CDS.2147_CDS or Eggerthella_lenta_DSM11863.CDS.2567_CDS or Eggerthella_lenta_DSM11863.CDS.2147.
- Glycerol 3-phosphate + Palmitoyl-ACP (n-C16:0ACP) → 1-hexadecanoyl-sn-glycerol 3-phosphate + acyl carrier protein in the cytosol. glycerol-3-phosphate acyltransferase (C16:0) (EC 2.3.1.15), encoded by (Eggerthella_lenta_DSM11863.CDS.892_CDS or Eggerthella_lenta_DSM11863.CDS.892) and (Eggerthella_lenta_DSM11863.CDS.861 or Eggerthella_lenta_DSM11863.CDS.861_CDS).
- 1-hexadecanoyl-sn-glycerol 3-phosphate + Palmitoyl-CoA (n-C16:0CoA) → CoA + 1,2-dihexadecanoyl-sn-glycerol 3-phosphate in the cytosol. palmitoyl-1-acylglycerol-3-phosphate O-acyltransferase, encoded by Eggerthella_lenta_DSM11863.CDS.857_CDS or Eggerthella_lenta_DSM11863.CDS.857.
- CTP + H+ + 1,2-dihexadecanoyl-sn-glycerol 3-phosphate → CDP-1,2-dihexadecanoylglycerol + Diphosphate in the cytosol. CDP-diacylglycerol synthetase (n-C16:0) (EC 2.7.7.41), encoded by Eggerthella_lenta_DSM11863.CDS.3043 or Eggerthella_lenta_DSM11863.CDS.3043_CDS.
- CDP-1,2-dihexadecanoylglycerol + Glycerol 3-phosphate → CMP + H+ + Phosphatidylglycerophosphate (dihexadecanoyl, n-C16:0) in the cytosol. Phosphatidylglycerol synthase (n-C16:0) (EC 2.7.8.5), encoded by Eggerthella_lenta_DSM11863.CDS.448_CDS or Eggerthella_lenta_DSM11863.CDS.400_CDS or Eggerthella_lenta_DSM11863.CDS.448 or Eggerthella_lenta_DSM11863.CDS.400.
- 1-hexadecanoyl-sn-glycerol 3-phosphate + Palmitoyl-ACP (n-C16:0ACP) → acyl carrier protein + 1,2-dihexadecanoyl-sn-glycerol 3-phosphate in the cytosol. 1-hexadecanoyl-sn-glycerol 3-phosphate O-acyltransferase (n-C16:0) (EC 2.3.1.51), encoded by Eggerthella_lenta_DSM11863.CDS.857_CDS or Eggerthella_lenta_DSM11863.CDS.857.
- 1-hexadecanoyl-sn-glycerol 3-phosphate + H2O → Glycerol 3-phosphate + H+ + Hexadecanoate (n-C16:0) in the cytosol. Lysophospholipase L1 (2-acylglycerophosphotidate, n-C16:0), encoded by Eggerthella_lenta_DSM11863.CDS.2567 or Eggerthella_lenta_DSM11863.CDS.2147_CDS or Eggerthella_lenta_DSM11863.CDS.2147 or Eggerthella_lenta_DSM11863.CDS.2567_CDS.
- Glycerol 3-phosphate + cis-hexadec-9-enoyl-[acyl-carrier protein] (n-C16:1) → 1-hexadec-9-enoyl-sn-glycerol 3-phosphate + acyl carrier protein in the cytosol. glycerol-3-phosphate acyltransferase (C16:1) (EC 2.3.1.15), encoded by (Eggerthella_lenta_DSM11863.CDS.892 or Eggerthella_lenta_DSM11863.CDS.892_CDS) and (Eggerthella_lenta_DSM11863.CDS.861 or Eggerthella_lenta_DSM11863.CDS.861_CDS).
- 1-hexadec-9-enoyl-sn-glycerol 3-phosphate + cis-hexadec-9-enoyl-[acyl-carrier protein] (n-C16:1) → acyl carrier protein + 1,2-dihexadec-9-enoyl-sn-glycerol 3-phosphate in the cytosol. 1-hexadec-7-enoyl-sn-glycerol 3-phosphate O-acyltransferase (n-C16:1) (EC 2.3.1.51), encoded by Eggerthella_lenta_DSM11863.CDS.857 or Eggerthella_lenta_DSM11863.CDS.857_CDS.
- CTP + H+ + 1,2-dihexadec-9-enoyl-sn-glycerol 3-phosphate → CDP-1,2-dihexadec-9-enoylglycerol + Diphosphate in the cytosol. CDP-diacylglycerol synthetase (n-C16:1) (EC 2.7.7.41), encoded by Eggerthella_lenta_DSM11863.CDS.3043_CDS or Eggerthella_lenta_DSM11863.CDS.3043.
- CDP-1,2-dihexadec-9-enoylglycerol + Glycerol 3-phosphate → CMP + H+ + Phosphatidylglycerophosphate (dihexadec-9-enoyl, n-C16:1) in the cytosol. Phosphatidylglycerol synthase (n-C16:1) (EC 2.7.8.5), encoded by Eggerthella_lenta_DSM11863.CDS.448 or Eggerthella_lenta_DSM11863.CDS.400_CDS or Eggerthella_lenta_DSM11863.CDS.400 or Eggerthella_lenta_DSM11863.CDS.448_CDS.
- 1-hexadec-9-enoyl-sn-glycerol 3-phosphate + H2O → Glycerol 3-phosphate + H+ + Hexadecenoate (n-C16:1) in the cytosol. Lysophospholipase L1 (2-acylglycerophosphotidate, n-C16:1), encoded by Eggerthella_lenta_DSM11863.CDS.2567_CDS or Eggerthella_lenta_DSM11863.CDS.2147 or Eggerthella_lenta_DSM11863.CDS.2567 or Eggerthella_lenta_DSM11863.CDS.2147_CDS.
- Glycerol 3-phosphate + Octadecanoyl-ACP (n-C18:0ACP) → 1-octadecanoyl-sn-glycerol 3-phosphate + acyl carrier protein in the cytosol. glycerol-3-phosphate acyltransferase (C18:0) (EC 2.3.1.15), encoded by (Eggerthella_lenta_DSM11863.CDS.861_CDS or Eggerthella_lenta_DSM11863.CDS.861) and (Eggerthella_lenta_DSM11863.CDS.892 or Eggerthella_lenta_DSM11863.CDS.892_CDS).
- 1-octadecanoyl-sn-glycerol 3-phosphate + Octadecanoyl-ACP (n-C18:0ACP) → acyl carrier protein + 1,2-dioctadecanoyl-sn-glycerol 3-phosphate in the cytosol. 1-octadecanoyl-sn-glycerol 3-phosphate O-acyltransferase (n-C18:0) (EC 2.3.1.51), encoded by Eggerthella_lenta_DSM11863.CDS.857_CDS or Eggerthella_lenta_DSM11863.CDS.857.
- 1-octadecanoyl-sn-glycerol 3-phosphate + H2O → Glycerol 3-phosphate + H+ + octadecanoate (n-C18:0) in the cytosol. Lysophospholipase L1 (2-acylglycerophosphotidate, n-C18:0), encoded by Eggerthella_lenta_DSM11863.CDS.2147_CDS or Eggerthella_lenta_DSM11863.CDS.2567 or Eggerthella_lenta_DSM11863.CDS.2147 or Eggerthella_lenta_DSM11863.CDS.2567_CDS.
- Glycerol 3-phosphate + cis-octadec-11-enoyl-[acyl-carrier protein] (n-C18:1) → 1-octadec-11-enoyl-sn-glycerol 3-phosphate + acyl carrier protein in the cytosol. glycerol-3-phosphate acyltransferase (C18:1) (EC 2.3.1.15), encoded by (Eggerthella_lenta_DSM11863.CDS.892 or Eggerthella_lenta_DSM11863.CDS.892_CDS) and (Eggerthella_lenta_DSM11863.CDS.861 or Eggerthella_lenta_DSM11863.CDS.861_CDS).
- 1-octadec-11-enoyl-sn-glycerol 3-phosphate + cis-octadec-11-enoyl-[acyl-carrier protein] (n-C18:1) → acyl carrier protein + 1,2-dioctadec-11-enoyl-sn-glycerol 3-phosphate in the cytosol. 1-octadec-7-enoyl-sn-glycerol 3-phosphate O-acyltransferase (n-C18:1) (EC 2.3.1.51), encoded by Eggerthella_lenta_DSM11863.CDS.857 or Eggerthella_lenta_DSM11863.CDS.857_CDS.
- CTP + H+ + 1,2-dioctadec-11-enoyl-sn-glycerol 3-phosphate → CDP-1,2-dioctadec-11-enoylglycerol + Diphosphate in the cytosol. CDP-diacylglycerol synthetase (n-C18:1) (EC 2.7.7.41), encoded by Eggerthella_lenta_DSM11863.CDS.3043 or Eggerthella_lenta_DSM11863.CDS.3043_CDS.
- CDP-1,2-dioctadec-11-enoylglycerol + Glycerol 3-phosphate → CMP + H+ + Phosphatidylglycerophosphate (dioctadec-11-enoyl, n-C18:1) in the cytosol. Phosphatidylglycerol synthase (n-C18:1) (EC 2.7.8.5), encoded by Eggerthella_lenta_DSM11863.CDS.448_CDS or Eggerthella_lenta_DSM11863.CDS.400 or Eggerthella_lenta_DSM11863.CDS.448 or Eggerthella_lenta_DSM11863.CDS.400_CDS.
- 1-octadec-11-enoyl-sn-glycerol 3-phosphate + H2O → Glycerol 3-phosphate + H+ + octadecenoate (n-C18:1) in the cytosol. Lysophospholipase L1 (2-acylglycerophosphotidate, n-C18:1), encoded by Eggerthella_lenta_DSM11863.CDS.2567 or Eggerthella_lenta_DSM11863.CDS.2147_CDS or Eggerthella_lenta_DSM11863.CDS.2147 or Eggerthella_lenta_DSM11863.CDS.2567_CDS.
- fa4coa,Anteiso-C15:0 CoA Anteisopentadecanoyl-CoA + Glycerol 3-phosphate + H+ → 1-anteisopentadecanoyl-sn-glycerol 3-phosphate (12-methyl-tetradecanoyl, anteiso-C15) + CoA in the cytosol. anteisopentadecanoyl-glycerol-3-phosphate O-acyltransferase, encoded by (Eggerthella_lenta_DSM11863.CDS.892 or Eggerthella_lenta_DSM11863.CDS.892_CDS) and (Eggerthella_lenta_DSM11863.CDS.861_CDS or Eggerthella_lenta_DSM11863.CDS.861).
- 1-anteisopentadecanoyl-sn-glycerol 3-phosphate (12-methyl-tetradecanoyl, anteiso-C15) + fa4coa,Anteiso-C15:0 CoA Anteisopentadecanoyl-CoA → CoA + H+ + 1,2-dianteisopentadecanoyl-sn-glycerol 3-phosphate (12-methyl-tetradecanoyl, anteiso-C15) in the cytosol. anteisopentadecanoyl-1-acylglycerol-3-phosphate O-acyltransferase, encoded by Eggerthella_lenta_DSM11863.CDS.857_CDS or Eggerthella_lenta_DSM11863.CDS.857.
- CTP + H+ + 1,2-dianteisopentadecanoyl-sn-glycerol 3-phosphate (12-methyl-tetradecanoyl, anteiso-C15) → CDP-1,2-dianteisopentadecanoylglycerol (12-methyl-tetradecanoyl, anteiso-C15) + Diphosphate in the cytosol. anteisopentadecanoyl-phosphatidate cytidylyltransferase, encoded by Eggerthella_lenta_DSM11863.CDS.3043_CDS or Eggerthella_lenta_DSM11863.CDS.3043.
- CDP-1,2-dianteisopentadecanoylglycerol (12-methyl-tetradecanoyl, anteiso-C15) + Glycerol 3-phosphate → CMP + H+ + Phosphatidylglycerophosphate (12-methyl-tetradecanoyl, anteiso-C15) in the cytosol. anteisopentadecanoyl-CDPdiacylglycerolsn-glycerol-3-phosphate 3-phosphatidyltransferase, encoded by Eggerthella_lenta_DSM11863.CDS.448_CDS or Eggerthella_lenta_DSM11863.CDS.448 or Eggerthella_lenta_DSM11863.CDS.400_CDS or Eggerthella_lenta_DSM11863.CDS.400.
- fa12coa,Anteiso-C17:0 CoA Anteisoheptadecanoyl-CoA + Glycerol 3-phosphate → 1-anteisoheptadecanoyl-sn-glycerol 3-phosphate (14-methyl-hexadecanoyl, anteiso-C17) + CoA in the cytosol. anteisoheptadecanoyl-glycerol-3-phosphate O-acyltransferase, encoded by (Eggerthella_lenta_DSM11863.CDS.861 or Eggerthella_lenta_DSM11863.CDS.861_CDS) and (Eggerthella_lenta_DSM11863.CDS.892_CDS or Eggerthella_lenta_DSM11863.CDS.892).
- 1-anteisoheptadecanoyl-sn-glycerol 3-phosphate (14-methyl-hexadecanoyl, anteiso-C17) + fa12coa,Anteiso-C17:0 CoA Anteisoheptadecanoyl-CoA → CoA + 1,2-dianteisoheptadecanoyl-sn-glycerol 3-phosphate (14-methyl-hexadecanoyl, anteiso-C17) in the cytosol. anteisoheptadecanoyl-1-acylglycerol-3-phosphate O-acyltransferase, encoded by Eggerthella_lenta_DSM11863.CDS.857 or Eggerthella_lenta_DSM11863.CDS.857_CDS.
- CTP + H+ + 1,2-dianteisoheptadecanoyl-sn-glycerol 3-phosphate (14-methyl-hexadecanoyl, anteiso-C17) → CDP-1,2-dianteisoheptadecanoylglycerol (14-methyl-hexadecanoyl, anteiso-C17) + Diphosphate in the cytosol. anteisoheptadecanoyl-phosphatidate cytidylyltransferase, encoded by Eggerthella_lenta_DSM11863.CDS.3043 or Eggerthella_lenta_DSM11863.CDS.3043_CDS.
- CDP-1,2-dianteisoheptadecanoylglycerol (14-methyl-hexadecanoyl, anteiso-C17) + Glycerol 3-phosphate → CMP + H+ + Phosphatidylglycerophosphate (14-methyl-hexadecanoyl, anteiso-C17) in the cytosol. anteisoheptadecanoyl-CDPdiacylglycerolsn-glycerol-3-phosphate 3-phosphatidyltransferase, encoded by Eggerthella_lenta_DSM11863.CDS.448_CDS or Eggerthella_lenta_DSM11863.CDS.400_CDS or Eggerthella_lenta_DSM11863.CDS.448 or Eggerthella_lenta_DSM11863.CDS.400.
- H2O + Phosphatidylglycerophosphate (14-methyl-hexadecanoyl, anteiso-C17) → Phosphatidylglycerol (14-methyl-hexadecanoyl, anteiso-C17) + phosphate in the cytosol. anteisoheptadecanoyl-Phosphatidylglycerophosphate phosphohydrolase, no gene assigned.
- CDP-1,2-dianteisoheptadecanoylglycerol (14-methyl-hexadecanoyl, anteiso-C17) + L-serine → CMP + H+ + Phosphatidylserine (14-methyl-hexadecanoyl, anteiso-C17) in the cytosol. anteisoheptadecanoyl-CDPdiacylglycerol-serine O-phosphatidyltransferase, no gene assigned.
- H+ + Phosphatidylserine (14-methyl-hexadecanoyl, anteiso-C17) → CO2 + Phosphatidylethanolamine (14-methyl-hexadecanoyl, anteiso-C17) in the cytosol. anteisoheptadecanoyl-phosphatidylserine decarboxylase, no gene assigned.
- Glycerol 3-phosphate + H+ + fa1coa,Iso-C14:0 CoA Isotetradecanoyl-CoA → 1-isotetradecanoyl-sn-glycerol 3-phosphate (12-methyl-tridecanoyl, iso-C14) + CoA in the cytosol. isotetradecanoyl-glycerol-3-phosphate O-acyltransferase, encoded by (Eggerthella_lenta_DSM11863.CDS.892 or Eggerthella_lenta_DSM11863.CDS.892_CDS) and (Eggerthella_lenta_DSM11863.CDS.861_CDS or Eggerthella_lenta_DSM11863.CDS.861).
- 1-isotetradecanoyl-sn-glycerol 3-phosphate (12-methyl-tridecanoyl, iso-C14) + fa1coa,Iso-C14:0 CoA Isotetradecanoyl-CoA → CoA + H+ + 1,2-diisotetradecanoyl-sn-glycerol 3-phosphate (12-methyl-tridecanoyl, iso-C14) in the cytosol. isotetradecanoyl-1-acylglycerol-3-phosphate O-acyltransferase, encoded by Eggerthella_lenta_DSM11863.CDS.857 or Eggerthella_lenta_DSM11863.CDS.857_CDS.
- CTP + H+ + 1,2-diisotetradecanoyl-sn-glycerol 3-phosphate (12-methyl-tridecanoyl, iso-C14) → CDP-1,2-diisotetradecanoylglycerol (12-methyl-tridecanoyl, iso-C14) + Diphosphate in the cytosol. isotetradecanoyl-phosphatidate cytidylyltransferase, encoded by Eggerthella_lenta_DSM11863.CDS.3043_CDS or Eggerthella_lenta_DSM11863.CDS.3043.
- CDP-1,2-diisotetradecanoylglycerol (12-methyl-tridecanoyl, iso-C14) + Glycerol 3-phosphate → CMP + H+ + Phosphatidylglycerophosphate (12-methyltridecanoyl, iso-C14) in the cytosol. isotetradecanoyl-CDPdiacylglycerolsn-glycerol-3-phosphate 3-phosphatidyltransferase, encoded by Eggerthella_lenta_DSM11863.CDS.448_CDS or Eggerthella_lenta_DSM11863.CDS.400 or Eggerthella_lenta_DSM11863.CDS.448 or Eggerthella_lenta_DSM11863.CDS.400_CDS.
- Glycerol 3-phosphate + H+ + fa3coa,Iso-C15:0 CoA Isopentadecanoyl-CoA → 1-isopentadecanoyl-sn-glycerol 3-phosphate (13-methyl-tetradecanoyl, iso-C15) + CoA in the cytosol. isopentadecanoyl-glycerol-3-phosphate O-acyltransferase, encoded by (Eggerthella_lenta_DSM11863.CDS.892 or Eggerthella_lenta_DSM11863.CDS.892_CDS) and (Eggerthella_lenta_DSM11863.CDS.861 or Eggerthella_lenta_DSM11863.CDS.861_CDS).
- 1-isopentadecanoyl-sn-glycerol 3-phosphate (13-methyl-tetradecanoyl, iso-C15) + fa3coa,Iso-C15:0 CoA Isopentadecanoyl-CoA → CoA + H+ + 1,2-diisopentadecanoyl-sn-glycerol 3-phosphate (13-methyl-tetradecanoyl, iso-C15) in the cytosol. isopentadecanoyl-1-acylglycerol-3-phosphate O-acyltransferase, encoded by Eggerthella_lenta_DSM11863.CDS.857_CDS or Eggerthella_lenta_DSM11863.CDS.857.
- CTP + H+ + 1,2-diisopentadecanoyl-sn-glycerol 3-phosphate (13-methyl-tetradecanoyl, iso-C15) → CDP-1,2-diisopentadecanoylglycerol (13-methyl-tetradecanoyl, iso-C15) + Diphosphate in the cytosol. isopentadecanoyl-phosphatidate cytidylyltransferase, encoded by Eggerthella_lenta_DSM11863.CDS.3043_CDS or Eggerthella_lenta_DSM11863.CDS.3043.
- CDP-1,2-diisopentadecanoylglycerol (13-methyl-tetradecanoyl, iso-C15) + Glycerol 3-phosphate → CMP + H+ + Phosphatidylglycerophosphate (13-methyltetradecanoyl, iso-C15) in the cytosol. isopentadecanoyl-CDPdiacylglycerolsn-glycerol-3-phosphate 3-phosphatidyltransferase, encoded by Eggerthella_lenta_DSM11863.CDS.448 or Eggerthella_lenta_DSM11863.CDS.400_CDS or Eggerthella_lenta_DSM11863.CDS.400 or Eggerthella_lenta_DSM11863.CDS.448_CDS.
- Glycerol 3-phosphate + H+ + fa6coa,Iso-C16:0 CoA Isohexadecanoyl-CoA → 1-isohexadecanoyl-sn-glycerol 3-phosphate (14-methyl-pentadecanoyl, iso-C16) + CoA in the cytosol. isohexadecanoyl-glycerol-3-phosphate O-acyltransferase, encoded by (Eggerthella_lenta_DSM11863.CDS.861_CDS or Eggerthella_lenta_DSM11863.CDS.861) and (Eggerthella_lenta_DSM11863.CDS.892 or Eggerthella_lenta_DSM11863.CDS.892_CDS).

Subsystem: Glycerophospholipid metabolism